SRR9222354.asm1 (Gibbons-Lab/2021_microbiome_course_data): TCA cycle
Organism: an organism or community that the file does not name
3 reactions and 3 genes.
The model file names no subsystems; reactions are grouped by the subsystem or pathway that their identifiers have in BiGG, VMH, KEGG or MetaCyc, so a group may be only a fragment of its pathway.

1. FRD5, EC 1.3.99.1
   Fumarate + Menaquinol 6 => Menaquinone 6 + Succinate  (cytosol)

2. Pyruvate carboxylase, EC 6.4.1.1
   ATP + Bicarbonate + Pyruvate => ADP + H+ + Oxaloacetate + Phosphate  (cytosol)
   Genes: k79_93_219 or k79_93_220

3. Pyruvate dehydrogenase (dihydrolipoamide dehydrogenase) reversible, EC 1.8.1.4
   Dihydrolipoamide + Nicotinamide adenine dinucleotide => H+ + Lipoamide + Nicotinamide adenine dinucleotide - reduced  (cytosol)
   Genes: k79_48_43